Cardiolipin Biosynthesis CL(22:5(4Z,7Z,10Z,13Z,16Z)/18:0/22:5(7Z,10Z,13Z,16Z,19Z)/22:6(4Z,7Z,10Z,13Z,16Z,19Z)) (SMP0080083, PW081099)

Organism: Bos taurus
Category: Metabolic

Description:
Cardiolipin (CL) is an important component of the inner mitochondrial membrane where it constitutes about 20% of the total lipid composition. It is essential for the optimal function of numerous enzymes that are involved in mitochondrial energy metabolism. (Wikipedia) Cardiolipin biosynthesis occurs mainly in the mitochondria, but there also exists an alternative synthesis route for CDP-diacylglycerol that takes place in the endoplasmic reticulum. This second route may supplement this pathway. All membrane-localized enzymes are coloured dark green in the image. First, dihydroxyacetone phosphate (or glycerone phosphate) from glycolysis is used by the cytosolic enzyme glycerol-3-phosphate dehydrogenase [NAD(+)] to synthesize sn-glycerol 3-phosphate. Second, the mitochondrial outer membrane enzyme glycerol-3-phosphate acyltransferase esterifies an acyl-group to the sn-1 position of sn-glycerol 3-phosphate to form 1-acyl-sn-glycerol 3-phosphate (lysophosphatidic acid or LPA). Third, the enzyme 1-acyl-sn-glycerol-3-phosphate acyltransferase converts LPA into phosphatidic acid (PA or 1,2-diacyl-sn-glycerol 3-phosphate) by esterifying an acyl-group to the sn-2 position of the glycerol backbone. PA is then transferred to the inner mitochondrial membrane to continue cardiolipin synthesis. Fourth, magnesium-dependent phosphatidate cytidylyltransferase catalyzes the conversion of PA into CDP-diacylglycerol. Fifth, CDP-diacylglycerol--glycerol-3-phosphate 3-phosphatidyltransferase synthesizes phosphatidylglycerophosphate (PGP). Sixth, phosphatidylglycerophosphatase and protein-tyrosine phosphatase dephosphorylates PGP to form phosphatidylglycerol (PG). Last, cardiolipin synthase catalyzes the synthesis of cardiolipin by transferring a phosphatidyl group from a second CDP-diacylglycerol to PG. It requires a divalent metal cation cofactor.

Reactions:
1. NADH + Dihydroxyacetone phosphate + Hydrogen Ion => NAD + Glycerol 3-phosphate; catalysed by Glycerol-3-phosphate dehydrogenase [NAD(+)], cytoplasmic (GPD1)
2. Osbondoyl-CoA + Glycerol 3-phosphate => Coenzyme A + LPA(22:5(4Z,7Z,10Z,13Z,16Z)/0:0); catalysed by Dihydroxyacetone phosphate acyltransferase (GNPAT)
3. Stearoyl-CoA + LPA(22:5(4Z,7Z,10Z,13Z,16Z)/0:0) => Coenzyme A + PA(22:5(4Z,7Z,10Z,13Z,16Z)/18:0); catalysed by 1-acyl-sn-glycerol-3-phosphate acyltransferase delta (AGPAT4)
4. Transport: PA(22:5(4Z,7Z,10Z,13Z,16Z)/18:0) [Mitochondrial Outer Membrane] => PA(22:5(4Z,7Z,10Z,13Z,16Z)/18:0) [Mitochondrial Inner Membrane]
5. Cytidine triphosphate + PA(22:5(4Z,7Z,10Z,13Z,16Z)/18:0) => CDP-DG(22:5(4Z,7Z,10Z,13Z,16Z)/18:0) + Pyrophosphate; catalysed by Phosphatidate cytidylyltransferase 2 (CDS2); EC 2.7.7.41
6. CDP-DG(22:5(4Z,7Z,10Z,13Z,16Z)/18:0) + Glycerol 3-phosphate => Cytidine monophosphate + PGP(22:5(4Z,7Z,10Z,13Z,16Z)/18:0); catalysed by CDP-diacylglycerol--glycerol-3-phosphate 3-phosphatidyltransferase, mitochondrial (PGS1); EC 2.7.8.5
7. PGP(22:5(4Z,7Z,10Z,13Z,16Z)/18:0) + Water => PG(22:5(4Z,7Z,10Z,13Z,16Z)/18:0) + Phosphate; catalysed by Protein tyrosine phosphatase, mitochondrial 1 (PTPMT1)
8. PG(22:5(4Z,7Z,10Z,13Z,16Z)/18:0) + CDP-DG(22:5(7Z,10Z,13Z,16Z,19Z)/22:6(4Z,7Z,10Z,13Z,16Z,19Z)) => Cytidine monophosphate + CL(22:5(4Z,7Z,10Z,13Z,16Z)/18:0/22:5(7Z,10Z,13Z,16Z,19Z)/22:6(4Z,7Z,10Z,13Z,16Z,19Z)); catalysed by CRLS1 protein (CRLS1)

Linked pathways:
Glycolysis via Dihydroxyacetone phosphate

Proteins:
Glycerol-3-phosphate dehydrogenase [NAD(+)], cytoplasmic (GPD1, Q5EA88); Phosphatidate cytidylyltransferase 2 (CDS2, A0JNC1); Dihydroxyacetone phosphate acyltransferase (GNPAT, A4IF87); CDP-diacylglycerol--glycerol-3-phosphate 3-phosphatidyltransferase, mitochondrial (PGS1, Q2KJ28); CRLS1 protein (CRLS1, A5PJS7); Protein tyrosine phosphatase, mitochondrial 1 (PTPMT1, Q2NKZ7); 1-acyl-sn-glycerol-3-phosphate acyltransferase delta (AGPAT4, Q5E9R2)

Metabolites:
CDP-DG(22:5(4Z,7Z,10Z,13Z,16Z)/18:0); CDP-DG(22:5(7Z,10Z,13Z,16Z,19Z)/22:6(4Z,7Z,10Z,13Z,16Z,19Z)); CL(22:5(4Z,7Z,10Z,13Z,16Z)/18:0/22:5(7Z,10Z,13Z,16Z,19Z)/22:6(4Z,7Z,10Z,13Z,16Z,19Z)); Coenzyme A; Cytidine monophosphate; Cytidine triphosphate; Dihydroxyacetone phosphate; Glycerol 3-phosphate; Hydrogen Ion; LPA(22:5(4Z,7Z,10Z,13Z,16Z)/0:0); NAD; NADH; Osbondoyl-CoA; PA(22:5(4Z,7Z,10Z,13Z,16Z)/18:0); PG(22:5(4Z,7Z,10Z,13Z,16Z)/18:0); PGP(22:5(4Z,7Z,10Z,13Z,16Z)/18:0); Phosphate; Pyrophosphate; Stearoyl-CoA; Water